Glycerophospholipid metabolism in Streptococcus pyogenes MGAS15252
Subsystem of Path2Models BMID000000140630, a genome-scale metabolic model of Streptococcus pyogenes MGAS15252. It holds 13 reactions and 9 genes.
The model assigns no subsystems; reactions are grouped by the KEGG pathway of their KEGG reaction, so a group may be only a fragment of its pathway. Arrows are two-way because the pipeline did not curate directions.

- H2O + sn-glycero-3-phosphoethanolamine zwitterion ⇌ H(+) + ethanolamine + sn-glycerol 3-phosphate(2-) in the intracellular. sn-Glycero-3-phosphoethanolamine glycerophosphohydrolase (EC 3.1.4.2, 3.1.4.46), encoded by MGAS15252_0675.
- CoA + 1-acyl-sn-glycerol 3-phosphate ⇌ acyl-CoA + sn-glycerol 3-phosphate(2-) in the intracellular. acyl-CoA:sn-glycerol-3-phosphate 1-O-acyltransferase (EC 2.3.1.15), encoded by MGAS15252_0041 or MGAS15252_0735.
- a 1,2-diacylglycerol-3-phosphate + CoA ⇌ 1-acyl-sn-glycerol 3-phosphate + acyl-CoA in the intracellular. acyl-CoA:1-acyl-sn-glycerol-3-phosphate 2-O-acyltransferase (EC 2.3.1.51), encoded by MGAS15252_1088.
- H(+) + NADH(2-) + glycerone phosphate ⇌ sn-glycerol 3-phosphate(2-) + NAD(+) in the intracellular. sn-Glycerol-3-phosphate:NAD+ 2-oxidoreductase (EC 1.1.1.261, 1.1.1.8, 1.1.1.94), encoded by MGAS15252_0221.
- H(+) + NADPH + glycerone phosphate ⇌ NADP(+) + sn-glycerol 3-phosphate(2-) in the intracellular. sn-Glycerol-3-phosphate:NADP+ 2-oxidoreductase (EC 1.1.1.261, 1.1.1.94), encoded by MGAS15252_0221.
- H2O + L-alpha-glycerophosphocholine ⇌ H(+) + sn-glycerol 3-phosphate(2-) + choline in the intracellular. sn-Glycero-3-phosphocholine glycerophosphohydrolase (EC 3.1.4.2, 3.1.4.46), encoded by MGAS15252_0675.
- H(+) + CMP + 3-(3-sn-phosphatidyl)-sn-glycerol 1-phosphate ⇌ a CDP-diacylglycerol + sn-glycerol 3-phosphate(2-) in the intracellular. CDP-diacylglycerol:sn-glycerol-3-phosphate 3-phosphatidyltransferase (EC 2.7.8.5), encoded by MGAS15252_1736.
- H(+) + diphosphate(3-) + a CDP-diacylglycerol ⇌ H(+) + a 1,2-diacylglycerol-3-phosphate + CTP(3-) in the intracellular. CTP:phosphatidate cytidyltransferase (EC 2.7.7.41), encoded by MGAS15252_1521.
- H(+) + a 1,2-diacylglycerol-3-phosphate + ADP ⇌ ATP + 1,2-diacyl-sn-glycerol in the intracellular. ATP:1,2-diacylglycerol 3-phosphotransferase (EC 2.7.1.107), encoded by MGAS15252_0419.
- 1,2-diacyl-sn-glycerol + phosphate ⇌ a 1,2-diacylglycerol-3-phosphate + H2O in the intracellular. 1,2-diacyl-sn-glycerol 3-phosphate phosphohydrolase (EC 3.1.3.4, 3.1.3.81), encoded by MGAS15252_0419.
- H(+) + a 1,2-diacylglycerol-3-phosphate + CDP ⇌ 1,2-diacyl-sn-glycerol + CTP(3-) in the intracellular. CTP:1,2-diacyl-sn-glycerol 3-phosphotransferase (EC 2.7.1.174), encoded by MGAS15252_0419.
- H(+) + CMP + a cardiolipin ⇌ a CDP-diacylglycerol + sn-glycerol 3-phosphate(2-) in the intracellular. CDP-diacylglycerol:phosphatidylglycerol 3-phosphatidyltransferase (EC 2.7.8.-, 2.7.8.5), encoded by MGAS15252_0923.
- alditol + a cardiolipin ⇌ 2 sn-glycerol 3-phosphate(2-) in the intracellular. R07390 (EC 2.7.8.-), encoded by MGAS15252_0923.

Genes: MGAS15252_1088, MGAS15252_0041, MGAS15252_0735, MGAS15252_0419, MGAS15252_0675, MGAS15252_0221, MGAS15252_1521, MGAS15252_1736, MGAS15252_0923